Vitamin B12 metabolism in Cutibacterium acnes HL072PA1
Subsystem of AGORA2 Cutibacterium acnes HL072PA1, a genome-scale metabolic model of Cutibacterium acnes HL072PA1, version 2.01. It holds 28 reactions and 28 genes.

reaction | equation | compartment | EC | gene rule | PMID
CBIAT: Cobinamide adenyltransferase | ATP + Cobinamide + H+ ⇌ Adenosyl cobinamide + triphosphate(5-) | cytosol | 2.5.1.17 | HMPREF9572_RS00595 | -
ADOCBIK: Adenosyl cobinamide kinase | Adenosyl cobinamide + ATP → Adenosyl cobinamide phosphate + ADP + H+ | cytosol | 2.7.1.156 | WP_002525255.1 or HMPREF9572_RS02810 | -
ACBIPGT: Adenosyl cobinamide phosphate guanyltransferase | Adenosyl cobinamide phosphate + GTP + H+ → Adenosine-GDP-cobinamide + Diphosphate | cytosol | 2.7.1.156 | 765074.3.2353_35.peg | -
ADOCBLS: Adenosylcobalamin 5-phosphate synthase | Adenosine-GDP-cobinamide + N1-(alpha-D-ribosyl)-5,6-dimethylbenzimidazole → Adenosylcobalamin + GMP + H+ | cytosol | 3.1.3.73 | 765074.3.2354_37.peg | -
ADOCBIK2: Adenosyl cobinamide kinase (GTP) | Adenosyl cobinamide + GTP → Adenosyl cobinamide phosphate + GDP + H+ | cytosol | 2.7.1.156 | WP_002525255.1 or HMPREF9572_RS02810 | -
CPC3MT: precorrin-3B C17-methyltransferase | S-Adenosyl-L-methionine + cobalt-precorrin 3 → S-Adenosyl-L-homocysteine + cobalt-precorrin 4 | cytosol | 2.1.1.131 | 765074.3.2333_9.peg | -
P1CM: S adenosyl L methionine precorrin 1 C methyltransferase | S-Adenosyl-L-methionine + Precorrin 1 ⇌ S-Adenosyl-L-homocysteine + dihydrosirohydrochlorin | cytosol | - | HMPREF9572_RS00660 or HMPREF9572_RS01110 or HMPREF9572_RS00585 | -
UPP3MT3: S adenosyl L methionine uroporphyrinogen III C methyltransferase | S-Adenosyl-L-methionine + Uroporphyrinogen III ⇌ S-Adenosyl-L-homocysteine + H+ + Precorrin 1 | cytosol | - | HMPREF9572_RS00585 or HMPREF9572_RS01110 or HMPREF9572_RS00660 | -
PC20M: precorrin-2 C20-methyltransferase | S-Adenosyl-L-methionine + dihydrosirohydrochlorin → S-Adenosyl-L-homocysteine + H+ + Precorrin 3 A | cytosol | 2.1.1.130 | 765074.3.2331.peg | -
SHCHD2: sirohydrochlorin dehydrogenase (NAD) | dihydrosirohydrochlorin + NAD+ → H+ + NADH + sirohydrochlorin | cytosol | 1.3.1.76, 2.1.1.107 | 765074.3.2240_2.peg or 765074.3.2334_1_2.peg or 765074.3.2334_1_2.peg or 765074.3.2351_2.peg | -
SHCHF: sirohydrochlorin ferrochelatase | Fe2+ + sirohydrochlorin → 3 H+ + Siroheme | cytosol | 2.1.1.107, 1.3.1.76, 4.99.1.4 | - | -
CPC6R: precorrin-6A reductase | cobalt-precorrin 6 + H+ + NADPH → cobalt-dihydro-precorrin 6 + NADP+ | cytosol | 1.3.1.54 | 765074.3.2352_15.peg | -
CPC6MT: precorrin-6Y C5,15-methyltransferase (decarboxylating) | 2 S-Adenosyl-L-methionine + cobalt-dihydro-precorrin 6 → 2 S-Adenosyl-L-homocysteine + CO2 + cobalt-precorrin 8 + H+ | cytosol | 2.1.1.132 | 765074.3.2348_21.peg | -
CPC8MM: precorrin-8X methylmutase | cobalt-precorrin 8 ⇌ Cobyrinate | cytosol | 5.4.1.2 | 765074.3.2342_24.peg | -
CYRDAS: Cob(II)yrinate a,c-diamide synthase (glutamine-hydrolysing) | 2 ATP + Cobyrinate + 2 L-glutamine + H2O → 2 ADP + Cob(II)yrinate a,c diamide + 2 L-glutamate + H+ + Diphosphate | cytosol | 6.3.1.- | 765074.3.2350_27.peg | -
CYRDAR: cob(II)yrinic acid a,c-diamide reductase | 2 Cob(II)yrinate a,c diamide + NADH → 2 Cob(I)yrinate a,c diamide + H+ + NAD+ | cytosol | 1.16.8.1 | HMPREF9572_RS05205 | -
CYRDAAT: cob(I)yrinic acid a,c-diamide adenosyltransferase | ATP + Cob(I)yrinate a,c diamide + H+ → Adenosyl cobyrinate diamide + triphosphate(5-) | cytosol | 2.5.1.17 | 765074.3.1630_31.peg or 765074.3.2349_31.peg | -
ADCYRS: adenosylcobyric acid synthase (glutamine-hydrolysing) | Adenosyl cobyrinate diamide + 4 ATP + 4 L-glutamine + 4 H2O → adenosyl-cobyric acid + 4 ADP + 4 L-glutamate + 4 H+ + 4 phosphate | cytosol | 6.3.5.10 | 765074.3.2330.peg | -
ADCPS2: adenosylcobinamide-phosphate synthase | adenosyl-cobyric acid + D-1-Aminopropan-2-ol O-phosphate + ATP → Adenosyl cobinamide phosphate + ADP + H+ + phosphate | cytosol | 6.3.1.10 | 765074.3.2329_33.peg | -
CPPPGO2: Oxygen Independent coproporphyrinogen-III oxidase | 2 S-Adenosyl-L-methionine + Coproporphyrinogen III → 2 CO2 + 2 5-Deoxyadenosine + 2 L-methionine + Protoporphyrinogen IX | cytosol | 1.3.99.22 | - | -
PC17M: precorrin-3B C17-methyltransferase | S-Adenosyl-L-methionine + Precorrin 3B → S-Adenosyl-L-homocysteine + 3 H+ + Precorrin 4 | cytosol | 2.1.1.131 | 765074.3.2333_9.peg | -
PC11M: precorrin-4 C11-methyltransferase | S-Adenosyl-L-methionine + Precorrin 4 → S-Adenosyl-L-homocysteine + H+ + Precorrin 5 | cytosol | 2.1.1.133 | 765074.3.2332.peg | -
R05219: Precorrin 5 <=> Precorrin 6X | S-Adenosyl-L-methionine + H2O + Precorrin 5 → Acetate + S-Adenosyl-L-homocysteine + H+ + Precorrin 6A | cytosol | 2.1.1.152 | 765074.3.541.peg | -
PC6AR: precorrin-6A reductase | H+ + NADPH + Precorrin 6A → NADP+ + Precorrin 6B | cytosol | 1.3.1.54 | 765074.3.2352_15.peg | -
PC8XM: precorrin-8X methylmutase | H+ + Precorrin 8 → Hydrogenobyrinate | cytosol | 5.4.1.2 | 765074.3.2342_24.peg | -
R05224: Hydrogenobyrinate  <=> Hydrogenobyrinate a,c diamide | 2 ATP + 2 L-glutamine + H2O + Hydrogenobyrinate → 2 ADP + 2 L-glutamate + H+ + Hydrogenobyrinate a,c diamide + Diphosphate | cytosol | 6.3.5.9, 6.3.5.11 | 765074.3.2350_27.peg | -
COCHL: cobaltochelatase | ATP + Co2+ + H2O + Hydrogenobyrinate a,c diamide → ADP + Cob(II)yrinate a,c diamide + 3 H+ + phosphate | cytosol | 6.6.1.2 | 765074.3.1184_48_47.peg or 765074.3.1184_48_47.peg or 765074.3.1185_48_47.peg or 765074.3.1185_48_47.peg or 765074.3.2012_48.peg or 765074.3.2013_48_47.peg or 765074.3.2013_48_47.peg | -
RZ5PP: alpha-ribazole 5-phosphate phosphatase | N1-(5-Phospho-alpha-D-ribosyl)-5,6-dimethylbenzimidazole + H2O → phosphate + N1-(alpha-D-ribosyl)-5,6-dimethylbenzimidazole | cytosol | 3.1.3.- | - | -

Genes: 765074.3.2353_35.peg, 765074.3.2329_33.peg, 765074.3.2330.peg, WP_002525255.1, HMPREF9572_RS02810, 765074.3.2354_37.peg, HMPREF9572_RS00595, 765074.3.1184_48_47.peg, 765074.3.1185_48_47.peg, 765074.3.2012_48.peg, 765074.3.2013_48_47.peg, 765074.3.2333_9.peg, 765074.3.2348_21.peg, 765074.3.2352_15.peg, 765074.3.2342_24.peg, 765074.3.1630_31.peg, 765074.3.2349_31.peg, HMPREF9572_RS05205, 765074.3.2350_27.peg, HMPREF9572_RS00660, HMPREF9572_RS01110, HMPREF9572_RS00585, 765074.3.2332.peg, 765074.3.2331.peg, 765074.3.541.peg, 765074.3.2240_2.peg, 765074.3.2334_1_2.peg, 765074.3.2351_2.peg